Plant polysaccharide degradation in Escherichia coli DEC8B
Subsystem of AGORA2 Escherichia coli DEC8B, a genome-scale metabolic model of Escherichia coli DEC8B, version 2.01. It holds 7 reactions and 12 genes.

reaction | equation | compartment | EC | gene rule | PMID
ABGAFT: UDP-apiose:apigenin 7-O-beta-D-glucoside 2-O-beta-D-apiofuranosyltransferase | Apigenin 7-O-beta-D-glucoside + UDP-apiose <-> Apigenin 7-O-[beta-D-apiosyl-(1->2)-beta-D-glucoside] + H+ + UDP | cytosol | - | ECDEC8B_RS22860 | -
ARABPT: ATP:L-arabinose 1-phosphotransferase | L-arabinose + ATP <-> ADP + beta-L-Arabinose 1-phosphate | cytosol | - | WP_000144043.1 or ECDEC8B_RS03210 | -
GALS3: a-galactosidase (melibiose) | H2O + Melibiose -> D-Galactose + D-glucose | cytosol | 3.2.1.22 | ECDEC8B_RS01990 | -
STYSGH: a-galactosidase (stachyose) | H2O + Stachyose <-> D-Galactose + Raffinose | cytosol | 3.2.1.22 | ECDEC8B_RS01990 | -
RAFGH: Raffinose galactohydrolase | H2O + Raffinose -> D-Galactose + Sucrose | cytosol | 3.2.1.22 | ECDEC8B_RS01990 | -
SUCR: sucrose hydrolyzing enzyme | H2O + Sucrose -> D-Fructose + D-glucose | cytosol | 3.2.1.26 | ECDEC8B_RS13690 or ECDEC8B_RS13685 or WP_001426736.1 or WP_000648965.1 or ECDEC8B_RS21330 or WP_000546168.1 or ECDEC8B_RS13695 | -
VCNH: Vicianin hydrolase | Benzaldehyde cyanohydrin + Vicianose <-> H2O + (R)-Vicianin | cytosol | - | ECDEC8B_RS04220 | -

Genes: ECDEC8B_RS22860, WP_000144043.1, ECDEC8B_RS03210, ECDEC8B_RS01990, ECDEC8B_RS13690, ECDEC8B_RS13685, WP_001426736.1, WP_000648965.1, ECDEC8B_RS21330, WP_000546168.1, ECDEC8B_RS13695, ECDEC8B_RS04220